L-idonate degradation in an organism or community that the file does not name
Subsystem of allOutput (diCenzo-GC/S_meliloti_pSymA_swapping), a genome-scale metabolic model of an organism or community that the file does not name. It holds 3 reactions and 2 genes.
The model file names no subsystems; reactions are grouped by the subsystem or pathway that their identifiers have in BiGG, VMH, KEGG or MetaCyc, so a group may be only a fragment of its pathway.

reaction | equation | compartment | EC | gene rule | PMID
D-Gluconate:NADP+ 5-oxidoreductase | NADP + GLCN <-> NADPH + H+ + 5-Dehydrogluconate | cytosol | 1.1.1.69 | Annotation_Ak83.CDS.9817 | -
L-Idonate:NAD oxidoreductase | NAD + L-Idonate <-> NADH + H+ + 5-Dehydrogluconate | cytosol | 1.1.1.264, 1.1.1.366 | Annotation_Ak83.CDS.9220 | -
L-Idonate:NADP oxidoreductase | NADP + L-Idonate <-> NADPH + H+ + 5-Dehydrogluconate | cytosol | 1.1.1.128, 1.1.1.264 | Annotation_Ak83.CDS.9220 | -